One subsystem of Path2Models BMID000000140356, a genome-scale metabolic model of Azospirillum lipoferum (strain 4B): 34 reactions and 83 genes.
The model assigns no subsystems; reactions are grouped by the KEGG pathway of their KEGG reaction, so a group may be only a fragment of its pathway. Arrows are two-way because the pipeline did not curate directions.

reaction | equation | compartment | EC | gene rule | PMID
ATP:L-aspartate 4-phosphotransferase | ATP + L-aspartate(1-) <=> 4-phosphonato-L-aspartic acid(2-) + ADP | intracellular | 2.7.2.4 | AZOLI_2863 or MetaCyc_GJAA_2663_MONOMER | -
L-Aspartate-4-semialdehyde:NADP+ oxidoreductase (phosphorylating) | H(+) + 4-phosphonato-L-aspartic acid(2-) + NADPH <=> L-aspartate 4-semialdehyde + NADP(+) + phosphate | intracellular | 1.2.1.11 | AZOLI_1135 or AZOLI_2484 or MetaCyc_GJAA_1055_MONOMER or MetaCyc_GJAA_2304_MONOMER | -
L-Homoserine:NAD+ oxidoreductase | H(+) + NADH(2-) + L-aspartate 4-semialdehyde <=> L-homoserine zwitterion + NAD(+) | intracellular | 1.1.1.3 | AZOLI_1546 | -
ATP:L-homoserine O-phosphotransferase | H(+) + O-phosphonato-L-homoserine(2-) + ADP <=> ATP + L-homoserine zwitterion | intracellular | 2.7.1.39 | AZOLI_1311 or MetaCyc_GJAA_1220_MONOMER | -
L-homoserine:NADP+ oxidoreductase | H(+) + L-aspartate 4-semialdehyde + NADPH <=> L-homoserine zwitterion + NADP(+) | intracellular | 1.1.1.3 | AZOLI_1546 or MetaCyc_GJAA_1445_MONOMER | -
D-Glycerate:NADP+ 2-oxidoreductase | H(+) + 3-hydroxypyruvate + NADPH <=> D-glycerate + NADP(+) | intracellular | 1.1.1.79, 1.1.1.81, 1.1.1.92 | AZOLI_0092 or AZOLI_p10924 or AZOLI_p20255 or AZOLI_p40224 | -
D-Glycerate:NAD+ 2-oxidoreductase | H(+) + NADH(2-) + 3-hydroxypyruvate <=> D-glycerate + NAD(+) | intracellular | 1.1.1.26, 1.1.1.29, 1.1.1.79, 1.1.1.81 | AZOLI_0092 or AZOLI_p10924 or AZOLI_p20255 or AZOLI_p40224 or MetaCyc_GJAA_4077_MONOMER | -
ATP:(R)-glycerate 3-phosphotransferase | H(+) + 3-phospho-D-glycerate + ADP <=> D-glycerate + ATP | intracellular | 2.7.1.31 | MetaCyc_GJAA_5290_MONOMER | -
3-Phospho-D-glycerate:NAD+ 2-oxidoreductase | H(+) + NADH(2-) + 3-phospho-hydroxypyruvate <=> 3-phospho-D-glycerate + NAD(+) | intracellular | 1.1.1.95 | AZOLI_0924 or MetaCyc_GJAA_860_MONOMER | -
2-Phospho-D-glycerate 2,3-phosphomutase | 3-phospho-D-glycerate <=> 2-phospho-D-glycerate | intracellular | 5.4.2.1, 5.4.2.4 | AZOLI_0051 or AZOLI_2417 or AZOLI_p10525 or AZOLI_p10567 or AZOLI_p40093 or MetaCyc_GJAA_6142_MONOMER or MetaCyc_GJAA_5169_MONOMER or MetaCyc_GJAA_4331_MONOMER or MetaCyc_GJAA_3416_MONOMER or MetaCyc_GJAA_3448_MONOMER or MetaCyc_GJAA_47_MONOMER or MetaCyc_GJAA_2239_MONOMER or MetaCyc_GJAA_2283_MONOMER or MetaCyc_GJAA_2313_MONOMER | -
dihydrolipoylprotein:NAD+ oxidoreductase | H(+) + NADH(2-) + lipoylprotein <=> dihydrolipoylprotein + NAD(+) | intracellular | 1.8.1.4 | AZOLI_1333 or AZOLI_2619 | -
S-aminomethyldihydrolipoylprotein:(6S)-tetrahydrofolate aminomethyltransferase (ammonia-forming) | NH4(+) + dihydrolipoylprotein + (6R)-5,10-methylenetetrahydrofolate <=> (6S)-5,6,7,8-tetrahydrofolate + S(8)-aminomethyldihydrolipoylprotein | intracellular | 2.1.2.10 | AZOLI_1252 or AZOLI_0862 or AZOLI_p10855 | -
glycine:lipoylprotein oxidoreductase (decarboxylating and acceptor-aminomethylating) | CO(2) + S(8)-aminomethyldihydrolipoylprotein <=> glycine + lipoylprotein | intracellular | 1.4.4.2 | AZOLI_1254 or AZOLI_1255 | -
L-Allothreonine acetaldehyde-lyase | glycine + acetaldehyde <=> L-allothreonine zwitterion | intracellular | 4.1.2.48, 4.1.2.49, 4.1.2.5 | AZOLI_p40051 or MetaCyc_GJAA_5129_MONOMER | -
sarcosine:oxygen oxidoreductase (demethylating) | H2O + sarcosine + dioxygen <=> hydrogen peroxide + glycine + formaldehyde | intracellular | 1.5.3.1 | AZOLI_p10385 or AZOLI_p10856 or AZOLI_p10857 or AZOLI_p10858 or AZOLI_p10859 or AZOLI_p10920 or AZOLI_p20668 or MetaCyc_GJAA_4439_MONOMER or MetaCyc_GJAA_4441_MONOMER or MetaCyc_GJAA_3700_MONOMER or MetaCyc_GJAA_3701_MONOMER or MetaCyc_GJAA_3702_MONOMER or MetaCyc_GJAA_3703_MONOMER | -
sarcosine:electron-transfer flavoprotein oxidoreductase (demethylating) | H2O + Electron-transferring flavoprotein + sarcosine <=> a reduced electron-transfer flavoprotein + glycine + formaldehyde | intracellular | 1.5.8.3 | AZOLI_p10385 or AZOLI_p10856 or AZOLI_p10857 or AZOLI_p10858 or AZOLI_p10859 or AZOLI_p10920 or AZOLI_p20668 | -
5,10-Methylenetetrahydrofolate:glycine hydroxymethyltransferase | (6R)-5,10-methylenetetrahydrofolate + H2O + glycine <=> L-serine + (6S)-5,6,7,8-tetrahydrofolate | intracellular | 2.1.2.1 | AZOLI_0862 or AZOLI_p10855 or AZOLI_1252 or MetaCyc_GJAA_3699_MONOMER or MetaCyc_GJAA_800_MONOMER | -
O-phospho-L-serine phosphohydrolase | H2O + O-phospho-L-serine <=> L-serine + phosphate | intracellular | 3.1.3.2, 3.1.3.26, 3.1.3.3, 3.1.3.8 | AZOLI_2240 or MetaCyc_GJAA_2070_MONOMER | -
L-serine ammonia-lyase | NH4(+) + pyruvate <=> L-serine | intracellular | 4.2.1.13, 4.3.1.15, 4.3.1.17, 4.3.1.19 | AZOLI_p10853 or AZOLI_p20225 or AZOLI_p40060 or AZOLI_p40483 or MetaCyc_GJAA_4050_MONOMER or MetaCyc_GJAA_3698_MONOMER | -
CDP-diacylglycerol:L-serine 3-phosphatidyltransferase | H(+) + CMP + 3-sn-phosphatidyl-L-serine <=> a CDP-diacylglycerol + L-serine | intracellular | 2.7.8.8 | AZOLI_2161 or MetaCyc_GJAA_1995_MONOMER | -
L-serine hydro-lyase [adding 1-C-(indol-3-yl)glycerol 3-phosphate; L-tryptophan and glyceraldehyde-3-phosphate-forming] | H2O + D-glyceraldehyde 3-phosphate + L-tryptophan zwitterion <=> L-serine + (1S,2R)-1-C-(indol-3-yl)glycerol 3-phosphate(2-) | intracellular | 4.2.1.20 | AZOLI_2929 or AZOLI_2930 or MetaCyc_GJAA_2723_MONOMER | -
L-Serine:glyoxylate aminotransferase | L-serine + glyoxylate <=> glycine + 3-hydroxypyruvate | intracellular | 2.6.1.45 | AZOLI_0862 or AZOLI_p10855 | -
L-threonine acetaldehyde-lyase (glycine-forming) | glycine + acetaldehyde <=> L-threonine zwitterion | intracellular | 4.1.2.48, 4.1.2.5 | AZOLI_p40051 or MetaCyc_GJAA_5129_MONOMER | -
L-threonine ammonia-lyase (2-oxobutanoate-forming) | NH4(+) + 2-oxobutanoate <=> L-threonine zwitterion | intracellular | 4.3.1.19 | AZOLI_p40060 or AZOLI_p40483 or MetaCyc_GJAA_5137_MONOMER or MetaCyc_GJAA_5542_MONOMER or MetaCyc_GJAA_4633_MONOMER | -
O-phospho-L-homoserine phosphate-lyase (adding water;L-threonine-forming) | O-phosphonato-L-homoserine(2-) + H2O <=> L-threonine zwitterion + phosphate | intracellular | 4.2.3.1, 4.2.99.2 | AZOLI_0796 or MetaCyc_GJAA_738_MONOMER | -
L-threonine:NAD+ oxidoreductase | 2 H(+) + NADH(2-) + L-2-amino-3-oxobutanoate <=> L-threonine zwitterion + NAD(+) | intracellular | 1.1.1.103 | - | -
succinyl-CoA:glycine C-succinyltransferase (decarboxylating) | H(+) + glycine + succinyl-CoA(5-) <=> CoA + CO(2) + 5-aminolevulinate | intracellular | 2.3.1.37 | AZOLI_2712 | -
glycine:oxygen oxidoreductase (deaminating) | H2O + glycine + dioxygen <=> NH4(+) + hydrogen peroxide + glyoxylate | intracellular | 1.4.3.19, 1.4.3.3 | MetaCyc_GJAA_300_MONOMER | -
L-cystathionine cysteine-lyase (deaminating; 2-oxobutanoate-forming) | H2O + L-cystathionine dizwitterion <=> NH4(+) + 2-oxobutanoate + L-cysteine zwitterion | intracellular | 4.4.1.1 | MetaCyc_GJAA_2471_MONOMER | -
aminoacetone:oxygen oxidoreductase(deaminating) | NH4(+) + hydrogen peroxide + methylglyoxal <=> ammonioacetone + H2O + dioxygen | intracellular | 1.4.3.21, 1.4.3.4 | - | -
L-serine hydro-lyase (adding homocysteine; L-cystathionine-forming) | H2O + L-cystathionine dizwitterion <=> homocysteine zwitterion + L-serine | intracellular | 4.2.1.22 | MetaCyc_GJAA_5633_MONOMER or MetaCyc_GJAA_984_MONOMER or MetaCyc_GJAA_1471_MONOMER or MetaCyc_GJAA_2471_MONOMER | -
Trimethylaminoacetate:L-homosysteine S-methyltransferase | homocysteine zwitterion + betaine <=> N,N-dimethylglycine zwitterion + L-methionine zwitterion | intracellular | 2.1.1.5 | AZOLI_0758 | -
3-Phosphoserine:2-oxoglutarate aminotransferase | 2-oxoglutarate + O-phospho-L-serine <=> 3-phospho-hydroxypyruvate + L-glutamate | intracellular | 2.6.1.52 | AZOLI_p30197 or MetaCyc_GJAA_4709_MONOMER | -
Creatine amidinohydrolase | H2O + creatine zwitterion <=> urea + sarcosine | intracellular | 3.5.3.3 | - | -

Subsystem: Glycine, serine and threonine metabolism